Glycerophospholipid metabolism in Clostridium tetani (strain Massachusetts / E88)
Subsystem of Path2Models BMID000000140941, a genome-scale metabolic model of Clostridium tetani (strain Massachusetts / E88). It holds 30 reactions and 34 genes.
The model assigns no subsystems; reactions are grouped by the KEGG pathway of their KEGG reaction, so a group may be only a fragment of its pathway. Arrows are two-way because the pipeline did not curate directions.

1. CDP-diacylglycerol:L-serine 3-phosphatidyltransferase (MNXR58187_i), EC 2.7.8.8
   H(+) + CMP + 3-sn-phosphatidyl-L-serine <=> a CDP-diacylglycerol + L-serine  (intracellular)
   Genes: pssA [CTC00346] or pssA [CTC01356] or MetaCyc_GJAM_305_MONOMER or MetaCyc_GJAM_1247_MONOMER

2. CTP:phosphatidate cytidyltransferase (MNXR5890_i), EC 2.7.7.41
   H(+) + diphosphate(3-) + a CDP-diacylglycerol <=> H(+) + a 1,2-diacylglycerol-3-phosphate + CTP(3-)  (intracellular)
   Genes: CTC_RS06485 [CTC01266] or MetaCyc_GJAM_1162_MONOMER

3. acyl-CoA:1-acyl-sn-glycerol-3-phosphate 2-O-acyltransferase (MNXR7806_i), EC 2.3.1.51
   a 1,2-diacylglycerol-3-phosphate + CoA <=> 1-acyl-sn-glycerol 3-phosphate + acyl-CoA  (intracellular)
   Genes: CTC_RS01785 [CTC00354] or CTC_RS02770 [CTC00551] or MetaCyc_GJAM_311_MONOMER or MetaCyc_GJAM_497_MONOMER

4. acyl-CoA:sn-glycerol-3-phosphate 1-O-acyltransferase (MNXR6027_i), EC 2.3.1.15
   CoA + 1-acyl-sn-glycerol 3-phosphate <=> acyl-CoA + sn-glycerol 3-phosphate(2-)  (intracellular)
   Genes: plsX [CTC01242] or MetaCyc_GJAM_1139_MONOMER

5. Phosphatidylglycerol cholinephosphohydrolase (MNXR59313_i), EC 3.1.4.3
   H2O + sn-glycerol 3-phosphate(2-) <=> H(+) + 1,2-diacyl-sn-glycerol + sn-glycerol 3-phosphate(2-)  (intracellular)
   Genes: CTC_RS04980 [CTC00990]

6. ATP:1,2-diacylglycerol 3-phosphotransferase (MNXR1417_i), EC 2.7.1.107
   H(+) + a 1,2-diacylglycerol-3-phosphate + ADP <=> ATP + 1,2-diacyl-sn-glycerol  (intracellular)
   Genes: CTC_RS10360 [CTC02020] or MetaCyc_GJAM_1854_MONOMER

7. Phosphatidylcholine cholinephosphohydrolase (MNXR26277_i), EC 3.1.4.3
   H(+) + choline phosphate + 1,2-diacyl-sn-glycerol <=> a 1,2-diacyl-sn-glycero-3-phosphocholine + H2O  (intracellular)
   Genes: CTC_RS04980 [CTC00990] or MetaCyc_GJAM_905_MONOMER

8. Phosphatidylcholine 1-acylhydrolase (MNXR56256_i), EC 3.1.1.32
   H(+) + 2-acylglycerophosphocholine + fatty acid anion <=> H(+) + a 1,2-diacyl-sn-glycero-3-phosphocholine + H2O  (intracellular)

9. Phosphatidylcholine 2-acylhydrolase (MNXR59236_i), EC 3.1.1.4
   H(+) + fatty acid anion + 1-acylglycerophosphocholine <=> H(+) + a 1,2-diacyl-sn-glycero-3-phosphocholine + H2O  (intracellular)

10. Phosphatidylcholine phosphatidohydrolase (MNXR25497_i), EC 3.1.4.4
   H(+) + a 1,2-diacylglycerol-3-phosphate + choline <=> a 1,2-diacyl-sn-glycero-3-phosphocholine + H2O  (intracellular)

11. Phosphatidylethanolamine ethanolaminephosphohydrolase (MNXR56065_i), EC 3.1.4.3
   H2O + sn-glycero-3-phosphoethanolamine zwitterion <=> phosphoethanolamine + 1,2-diacyl-sn-glycerol  (intracellular)
   Genes: CTC_RS04980 [CTC00990]

12. 1,2-diacyl-sn-glycerol 3-phosphate phosphohydrolase (MNXR4097_i), EC 3.1.3.4, 3.1.3.81
   1,2-diacyl-sn-glycerol + phosphate <=> a 1,2-diacylglycerol-3-phosphate + H2O  (intracellular)
   Genes: CTC_RS10360 [CTC02020]

13. CTP:1,2-diacyl-sn-glycerol 3-phosphotransferase (MNXR61271_i), EC 2.7.1.174
   H(+) + a 1,2-diacylglycerol-3-phosphate + CDP <=> 1,2-diacyl-sn-glycerol + CTP(3-)  (intracellular)
   Genes: CTC_RS10360 [CTC02020]

14. CTP:sn-glycerol-3-phosphate cytidylyltransferase (MNXR2434_i), EC 2.7.7.39
   H(+) + diphosphate(3-) + CDP-glycerol(2-) <=> H(+) + CTP(3-) + sn-glycerol 3-phosphate(2-)  (intracellular)

15. sn-Glycero-3-phosphoethanolamine glycerophosphohydrolase (MNXR2803_i), EC 3.1.4.2, 3.1.4.46
   H2O + sn-glycero-3-phosphoethanolamine zwitterion <=> H(+) + ethanolamine + sn-glycerol 3-phosphate(2-)  (intracellular)
   Genes: CTC_RS02160 [CTC00427]

16. ethanolamine ammonia-lyase (acetaldehyde-forming) (MNXR1921_i), EC 4.3.1.7
   NH4(+) + acetaldehyde <=> ethanolamine  (intracellular)
   Genes: eutC [CTC02175] or CTC_RS11230 [CTC02176] or eutA [CTC02177] or MetaCyc_GJAM_1997_MONOMER or MetaCyc_GJAM_1998_MONOMER

17. L-1-phosphatidylethanolamine:L-serine phosphatidyltransferase (MNXR57369_i), EC 2.7.8.29
   ethanolamine + 3-sn-phosphatidyl-L-serine <=> sn-glycero-3-phosphoethanolamine zwitterion + L-serine  (intracellular)
   Genes: CTC_RS00160 [CTC00080]

18. 1-Acyl-sn-glycero-3-phosphoethanolamine aldehydohydrolase (MNXR56242_i), EC 3.1.1.5
   H2O + 1-acyl-sn-glycero-3-phosphoethanolamine <=> H(+) + sn-glycero-3-phosphoethanolamine zwitterion + fatty acid anion  (intracellular)
   Genes: CTC_RS04045 [CTC00812]

19. L-2-Lysophosphatidylethanolamine aldehydohydrolase (MNXR5602_i), EC 3.1.1.5
   H2O + 2-acyl-sn-glycero-3-phosphoethanolamine <=> sn-glycero-3-phosphoethanolamine zwitterion + fatty acid anion  (intracellular)
   Genes: CTC_RS04045 [CTC00812]

20. R02744 (MNXR56382_i), EC 3.1.1.5
   H2O + 2-acylglycerophosphocholine <=> H(+) + L-alpha-glycerophosphocholine + fatty acid anion  (intracellular)
   Genes: CTC_RS04045 [CTC00812] or MetaCyc_GJAM_737_MONOMER

21. 1-Acyl-sn-glycero-3-phosphocholine acylhydrolase (MNXR54747_i), EC 3.1.1.4, 3.1.1.5
   H2O + 1-acylglycerophosphocholine <=> L-alpha-glycerophosphocholine + fatty acid anion  (intracellular)
   Genes: CTC_RS04045 [CTC00812]

22. sn-Glycero-3-phosphocholine glycerophosphohydrolase (MNXR2802_i), EC 3.1.4.2, 3.1.4.46
   H2O + L-alpha-glycerophosphocholine <=> H(+) + sn-glycerol 3-phosphate(2-) + choline  (intracellular)
   Genes: CTC_RS02160 [CTC00427]

23. sn-Glycerol-3-phosphate:NAD+ 2-oxidoreductase (MNXR2438_i), EC 1.1.1.261, 1.1.1.8, 1.1.1.94
   H(+) + NADH(2-) + glycerone phosphate <=> sn-glycerol 3-phosphate(2-) + NAD(+)  (intracellular)
   Genes: CTC_RS05785 [CTC01139]

24. sn-Glycerol-3-phosphate:NADP+ 2-oxidoreductase (MNXR2439_i), EC 1.1.1.261, 1.1.1.94
   H(+) + NADPH + glycerone phosphate <=> NADP(+) + sn-glycerol 3-phosphate(2-)  (intracellular)
   Genes: CTC_RS05785 [CTC01139] or MetaCyc_GJAM_1041_MONOMER

25. sn-Glycerol-3-phosphate:(acceptor) 2-oxidoreductase (MNXR55514_i), EC 1.1.5.3, 1.1.99.5
   H(+) + sn-glycerol 3-phosphate(2-) + FAD <=> H(+) + FADH2 + glycerone phosphate  (intracellular)
   Genes: CTC_RS09325 [CTC01808] or CTC_RS12515 [CTC02436]

26. CDP-diacylglycerol:sn-glycerol-3-phosphate 3-phosphatidyltransferase (MNXR1099_i), EC 2.7.8.5
   H(+) + CMP + 3-(3-sn-phosphatidyl)-sn-glycerol 1-phosphate <=> a CDP-diacylglycerol + sn-glycerol 3-phosphate(2-)  (intracellular)
   Genes: pgsA [CTC00117] or pgsA [CTC01288] or MetaCyc_GJAM_69_MONOMER or MetaCyc_GJAM_1184_MONOMER

27. CDP-diacylglycerol:phosphatidylglycerol 3-phosphatidyltransferase (MNXR59314_i), EC 2.7.8.-, 2.7.8.5
   H(+) + CMP + a cardiolipin <=> a CDP-diacylglycerol + sn-glycerol 3-phosphate(2-)  (intracellular)
   Genes: cls [CTC00061]

28. R07390 (MNXR56282_i), EC 2.7.8.-
   alditol + a cardiolipin <=> 2 sn-glycerol 3-phosphate(2-)  (intracellular)
   Genes: cls [CTC00061] or MetaCyc_GJAM_2_MONOMER

29. Phosphatidylglycerophosphate phosphohydrolase (MNXR56093_i), EC 3.1.3.27
   H2O + 3-(3-sn-phosphatidyl)-sn-glycerol 1-phosphate <=> sn-glycerol 3-phosphate(2-) + phosphate  (intracellular)

30. Phsophatidyl-L-serine carboxy-lyase (MNXR56304_i), EC 4.1.1.65
   H(+) + 3-sn-phosphatidyl-L-serine <=> CO(2) + sn-glycero-3-phosphoethanolamine zwitterion  (intracellular)
   Genes: CTC_RS00160 [CTC00080] or MetaCyc_GJAM_26_MONOMER

Genes: pssA, MetaCyc_GJAM_305_MONOMER, MetaCyc_GJAM_1247_MONOMER, CTC_RS01785, CTC_RS02770, MetaCyc_GJAM_311_MONOMER, MetaCyc_GJAM_497_MONOMER, plsX, MetaCyc_GJAM_1139_MONOMER, CTC_RS10360, MetaCyc_GJAM_1854_MONOMER, CTC_RS04980, MetaCyc_GJAM_905_MONOMER, CTC_RS02160, CTC_RS05785, MetaCyc_GJAM_1041_MONOMER, CTC_RS09325, CTC_RS12515, eutC, CTC_RS11230, eutA, MetaCyc_GJAM_1997_MONOMER, MetaCyc_GJAM_1998_MONOMER, CTC_RS04045, CTC_RS06485, MetaCyc_GJAM_1162_MONOMER, MetaCyc_GJAM_737_MONOMER, CTC_RS00160, MetaCyc_GJAM_26_MONOMER, pgsA, MetaCyc_GJAM_69_MONOMER, MetaCyc_GJAM_1184_MONOMER, cls, MetaCyc_GJAM_2_MONOMER